curacin A biosynthesis in an organism or community that the file does not name
Subsystem of GCA_006742065.1 (dienerlab/2026_strain_course), a genome-scale metabolic model of an organism or community that the file does not name. It holds 3 reactions and 1 gene.

1. malonyl-CoA carboxy-lyase (acetyl-CoA-forming) (rxn00174_c0), EC 4.1.1.9
   H+ + Malonyl-CoA → CO2 + Acetyl-CoA  (cytosol)
   Genes: AP019716_1_2529
   KEGG R00233; MetaNetX MNXR101412

2. Methylmalonyl-CoA carboxy-lyase (rxn03674_c0), EC 4.1.1.9
   Methylmalonyl-CoA → CO2 + Propionyl-CoA  (cytosol)
   Genes: AP019716_1_2529
   KEGG R05373; MetaNetX MNXR109524

3. methylmalonyl-CoA carboxy-lyase (rxn15539_c0), EC 4.1.1.9
   H+ + L-methylmalonyl-CoA → CO2 + Propionyl-CoA  (cytosol)
   Genes: AP019716_1_2529